Pentose phosphate pathway in Lactobacillus delbrueckii subsp. bulgaricus PB2003/044-T3-4
Subsystem of 784613.4 (emmamglass/ProbioticsAndWomensHealth), a genome-scale metabolic model of Lactobacillus delbrueckii subsp. bulgaricus PB2003/044-T3-4. It holds 15 reactions and 19 genes.
The model file names no subsystems; reactions are grouped by the subsystem or pathway that their identifiers have in BiGG, VMH, KEGG or MetaCyc, so a group may be only a fragment of its pathway.
Identifiers like mbj:KQ51_01759 are KEGG genes, often of other species, which seem to stand in for this genome's matching genes.

reaction | equation | compartment | EC | gene rule | PMID
Ribokinase | ATP + D-Ribose <=> ADP + ribose-5-phosphate + H+ | cytosol | 2.7.1.15 | mbj:KQ51_01759 or cfq:C2U38_13425 or ldb:Ldb0529 | -
5-phosphoribose isomerase | ribose-5-phosphate <=> D-Ribulose5-phosphate | cytosol | 5.3.1.6 | bfi:CIY_34780 or lcr:LCRIS_00506 or ldb:Ldb0531 | -
Phosphogluconate Dehydrogenase (Decarboxylating) | NADP + 6-Phospho-D-gluconate <=> NADPH + CO2 + D-Ribulose5-phosphate | cytosol | 1.1.1.351, 1.1.1.44 | ldl:LBU_1787 or snu:SPNA45_01674 | -
Erythrose-4-Phosphate Epimerase | D-Ribulose5-phosphate <=> D-Xylulose5-phosphate | cytosol | 5.1.3.1 | lde:LDBND_0473 | -
Transketolase | D-Xylulose5-phosphate + alpha-D-Ribose 5-phosphate <=> Glyceraldehyde3-phosphate + Sedoheptulose7-phosphate | cytosol | 2.2.1.1 | apv:Apar_0129 | -
D-Fructose 6-phosphate:D-glyceraldehyde-3-phosphate glycolaldehyde transferase | D-Xylulose5-phosphate + D-Erythrose4-phosphate <=> Glyceraldehyde3-phosphate + 6-O-phosphonato-beta-D-fructofuranose | cytosol | 2.2.1.1 | apv:Apar_0129 | -
Sedoheptulose-7-Phosphate:D-Glyceraldehyde-3-Phosphate Glyceronetransferase | Glyceraldehyde3-phosphate + Sedoheptulose7-phosphate <=> D-fructose-6-phosphate + D-Erythrose4-phosphate | cytosol | 2.2.1.2 | - | -
D-Xylulose 5-Phosphate D-Glyceraldehyde-3-Phosphate-Lyase (Adding Phosphate; Acetyl-Phosphate-Forming) | Phosphate + D-Xylulose5-phosphate => H2O + Glyceraldehyde3-phosphate + Acetylphosphate | cytosol | 4.1.2.22, 4.1.2.9 | ldb:Ldb0534 | -
5-phosphoribose pyrophosphorylase | ATP + ribose-5-phosphate <=> AMP + H+ + PRPP | cytosol | 2.7.6.1 | ldb:Ldb0350 or ldb:Ldb0180 | -
D-Ribose 1,5-phosphomutase | Ribose 1-phosphate <=> ribose-5-phosphate | cytosol | 5.4.2.2, 5.4.2.7 | - | -
Deoxyribokinase | deoxyribose-5-phosphate + ADP + H+ <=> Thyminose + ATP | cytosol | 2.7.1.15 | mbj:KQ51_01759 or cfq:C2U38_13425 or ldb:Ldb0529 | -
6-phosphoglucose dehydrogenase | NADP + beta-D-Glucose 6-phosphate <=> NADPH + H+ + 6-phospho-D-glucono-1-5-lactone | cytosol | 1.1.1.49 | lde:LDBND_1519 | -
6-Phosphogluconolactonase | 6-phospho-D-glucono-1-5-lactone + H2O <=> 6-Phospho-D-gluconate + H+ | cytosol | 3.1.1.31 | ldb:Ldb0588 or scc:Spico_0154 | -
Phosphoglucomutase | Ribose 1-phosphate <=> alpha-D-Ribose 5-phosphate | cytosol | 5.4.2.2, 5.4.2.7 | lde:LDBND_1663 or scou:SCORR_v1c07590 | -
ATP:(R)-glycerate 2-phosphotransferase | ATP + Glycerate <=> ADP + H+ + 2-Phospho-D-glycerate | cytosol | 2.7.1.-, 2.7.1.165, 2.7.1.31 | lbu:LBUL_0949 | -